One subsystem of AGORA2 Escherichia coli P0305260 6, a genome-scale metabolic model of Escherichia coli P0305260 6, version 2.01: 36 reactions and 22 genes.

1. Ethanolamine ammonia-lyase, EC 4.3.1.7
   Ethanolamine → Acetaldehyde + Ammonium  (cytosol)
   Genes: ECP03052606_RS13165 or ECP03052606_RS13160

2. glucosamine-1-phosphate N-acetyltransferase, EC 2.3.1.157
   Acetyl-CoA + D-Glucosamine 1-phosphate → N-Acetyl-D-glucosamine 1-phosphate + CoA + H+  (cytosol)
   Genes: 1116080.3.3931_5_4.peg

3. glutamine synthetase (uaaAgld), EC 6.3.1.2
   ATP + Ammonium + Undecaprenyl-diphospho-N-acetylmuramoyl-(N-acetylglucosamine)-L-alanyl-D-glutamyl-L-lysyl-D-alanyl-D-alanine → ADP + H+ + phosphate + Undecaprenyl-diphospho-N-acetylmuramoyl-(N-acetylglucosamine)-L-alanyl-D-glutaminyl-L-lysyl-D-alanyl-D-alanine  (cytosol)
   Genes: ECP03052606_RS20690

4. 3-hydroxybutyryl-CoA dehydrogenase, EC 1.1.1.157
   3-hydroxyadipyl-CoA + NAD+ → 2 H+ + NADH + 3-Oxoadipyl-CoA  (cytosol)

5. Hexadecanoyl(palmitoyl)-glycerol-3-phosphate O-acyltransferase
   Glycerol 3-phosphate + fa6coa,Iso-C16:0 CoA Isohexadecanoyl-CoA ⇌ 1-hexadecanoyl-sn-glycerol 3-phosphate + CoA  (cytosol)
   Genes: ECP03052606_RS21570 or (ECP03052606_RS16410 and ECP03052606_RS06035)

6. phosphoglucosamine mutase, EC 5.4.2.10
   D-Glucosamine 1-phosphate ⇌ D-Glucosamine 6-phosphate  (cytosol)
   Genes: 1116080.3.3322_3.peg

7. Stearoyl-glycerol-3-phosphate O-acyltransferase
   Glycerol 3-phosphate + Stearoyl-CoA (n-C18:0CoA) → 1-octadecanoyl-sn-glycerol 3-phosphate + CoA  (cytosol)
   Genes: ECP03052606_RS21570 or (ECP03052606_RS06035 and ECP03052606_RS16410)

8. Tetradecanoyl-CoA(myristoyl)-glycerol-3-phosphate O-acyltransferase
   Glycerol 3-phosphate + Tetradecanoyl-CoA (n-C14:0CoA) ⇌ 1-tetradecanoyl-sn-glycerol 3-phosphate + CoA  (cytosol)
   Genes: ECP03052606_RS21570 or (ECP03052606_RS16410 and ECP03052606_RS06035)

9. dTDP-4-amino-4,6-dideoxy-D-glucose transaminase, EC 2.6.1.59
   dTDP-4-dehydro-6-deoxy-alpha-D-glucose(2-) + L-glutamate → 2-Oxoglutarate + dTDP-4-amino-4,6-dideoxy-D-galactose  (cytosol)
   Genes: ECP03052606_RS20305

10. dTDP-4-amino-4,6-dideoxy-D-glucose acetyltransferase, EC 2.3.1.210
   Acetyl-CoA + dTDP-4-amino-4,6-dideoxy-D-galactose → CoA + dTDP-4-acetamido-4,6-dideoxy-D-galactose + H+  (cytosol)
   Genes: ECP03052606_RS20300

11. DTDP-4-Dehydrorhamnose 3, 5-Epimerase, EC 5.1.3.13
   dTDP-4-dehydro-6-deoxy-alpha-D-glucose(2-) → dTDP-4-dehydro-6-deoxy-L-mannose(2-)  (cytosol)

12. myristoyl-lipoteichoic acid synthesis (n=24), linked, N-acetylglucosamine substituted, EC 2.7.8.-
   Myristoyllipoteichoic acid (n=24), linked, unsubstituted + 24 UDP-N-acetyl-alpha-D-glucosamine(2-) ⇌ 24 H+ + Myristoyllipoteichoic acid (n=24), linked, N-acetyl-D-glucosamine + 24 UDP  (cytosol)
   Genes: ECP03052606_RS20270

13. palmitoyl-lipoteichoic acid synthesis (n=24), linked, N-acetylglucosamine substituted, EC 2.7.8.-
   Palmitoyllipoteichoic acid (n=24), linked, unsubstituted + 24 UDP-N-acetyl-alpha-D-glucosamine(2-) ⇌ 24 H+ + Palmitoyllipoteichoic acid (n=24), linked, N-acetyl-D-glucosamine + 24 UDP  (cytosol)
   Genes: ECP03052606_RS20270

14. stearoyl-lipoteichoic acid synthesis (n=24), linked, N-acetylglucosamine substituted, EC 2.7.8.-
   Stearoyllipoteichoic acid (n=24), linked, unsubstituted + 24 UDP-N-acetyl-alpha-D-glucosamine(2-) ⇌ 24 H+ + Stearoyllipoteichoic acid (n=24), linked, N-acetyl-D-glucosamine + 24 UDP  (cytosol)
   Genes: ECP03052606_RS20270

15. anteisopentadecanoyl-lipoteichoic acid synthesis (n=24), linked, N-acetylglucosamine substituted, EC 2.7.8.-
   Anteisopentadecanoyllipoteichoic acid (n=24), linked, unsubstituted + 24 UDP-N-acetyl-alpha-D-glucosamine(2-) ⇌ Anteisopentadecanoyllipoteichoic acid (n=24), linked, N-acetyl-D-glucosamine + 24 H+ + 24 UDP  (cytosol)
   Genes: ECP03052606_RS20270

16. anteisoheptadecanoyl-lipoteichoic acid synthesis (n=24), linked, N-acetylglucosamine substituted, EC 2.7.8.-
   Anteisoheptadecanoyllipoteichoic acid (n=24), linked, unsubstituted + 24 UDP-N-acetyl-alpha-D-glucosamine(2-) ⇌ Anteisoheptadecanoyllipoteichoic acid (n=24), linked, N-acetyl-D-glucosamine + 24 H+ + 24 UDP  (cytosol)
   Genes: ECP03052606_RS20270

17. isotetradecanoyl-lipoteichoic acid synthesis (n=24), linked, N-acetylglucosamine substituted, EC 2.7.8.-
   Isotetradecanoyllipoteichoic acid (n=24), linked, unsubstituted + 24 UDP-N-acetyl-alpha-D-glucosamine(2-) ⇌ 24 H+ + Isotetradecanoyllipoteichoic acid (n=24), linked, N-acetyl-D-glucosamine + 24 UDP  (cytosol)
   Genes: ECP03052606_RS20270

18. isopentadecanoyl-lipoteichoic acid synthesis (n=24), linked, N-acetylglucosamine substituted, EC 2.7.8.-
   Isopentadecanoyllipoteichoic acid (n=24), linked, unsubstituted + 24 UDP-N-acetyl-alpha-D-glucosamine(2-) ⇌ 24 H+ + Isopentadecanoyllipoteichoic acid (n=24), linked, N-acetyl-D-glucosamine + 24 UDP  (cytosol)
   Genes: ECP03052606_RS20270

19. isohexadecanoyl-lipoteichoic acid synthesis (n=24), linked, N-acetylglucosamine substituted, EC 2.7.8.-
   Isohexadecanoyllipoteichoic acid (n=24), linked, unsubstituted + 24 UDP-N-acetyl-alpha-D-glucosamine(2-) ⇌ 24 H+ + Isohexadecanoyllipoteichoic acid (n=24), linked, N-acetyl-D-glucosamine + 24 UDP  (cytosol)
   Genes: ECP03052606_RS20270

20. isoheptadecanoyl-lipoteichoic acid synthesis (n=24), linked, N-acetylglucosamine substituted, EC 2.7.8.-
   Isoheptadecanoyllipoteichoic acid (n=24), linked, unsubstituted + 24 UDP-N-acetyl-alpha-D-glucosamine(2-) ⇌ 24 H+ + Isoheptadecanoyllipoteichoic acid (n=24), linked, N-acetyl-D-glucosamine + 24 UDP  (cytosol)
   Genes: ECP03052606_RS20270

21. UDP-N-acetylenolpyruvoylglucosamine reductase, EC 1.1.1.158
   H+ + NADPH + UDP-N-acetyl-3-O-(1-carboxyvinyl)-D-glucosamine → NADP+ + UDP-N-acetylmuramate  (cytosol)
   Genes: ECP03052606_RS23705

22. UDP-N-acetylmuramoyl-L-alanine synthetase, EC 6.3.2.8
   L-alanine + ATP + UDP-N-acetylmuramate → ADP + H+ + phosphate + UDP-N-acetylmuramoyl-L-alanine  (cytosol)
   Genes: ECP03052606_RS00400

23. UDP-N-acetylmuramoyl-L-alanyl-D-glutamate synthetase, EC 6.3.2.9
   ATP + D-Glutamate + UDP-N-acetylmuramoyl-L-alanine → ADP + H+ + phosphate + UDP-N-acetylmuramoyl-L-alanyl-D-glutamate  (cytosol)
   Genes: ECP03052606_RS00385

24. UDP-N-acetylmuramoyl-L-alanyl-D-glutamyl-meso-2,6-diaminopimelate synthetase, EC 6.3.2.13
   meso-2,6-Diaminoheptanedioate + ATP + UDP-N-acetylmuramoyl-L-alanyl-D-glutamate → ADP + H+ + phosphate + UDP-N-acetylmuramoyl-L-alanyl-D-gamma-glutamyl-meso-2,6-diaminopimelate  (cytosol)
   Genes: ECP03052606_RS00370

25. UDP-N-acetylmuramoyl-L-alanyl-D-glutamyl-meso-2,6-diaminopimeloyl-D-alanyl-D-alanine synthetase, EC 6.3.2.15
   D-Alanyl-D-alanine + ATP + UDP-N-acetylmuramoyl-L-alanyl-D-gamma-glutamyl-meso-2,6-diaminopimelate → ADP + H+ + phosphate + UDP-N-acetylmuramoyl-L-alanyl-D-glutamyl-meso-2,6-diaminopimeloyl-D-alanyl-D-alanine  (cytosol)

26. phospho-N-acetylmuramoyl-pentapeptide-transferase (meso-2,6-diaminopimelate), EC 2.7.8.13
   Undecaprenyl phosphate + UDP-N-acetylmuramoyl-L-alanyl-D-glutamyl-meso-2,6-diaminopimeloyl-D-alanyl-D-alanine → Undecaprenyl-diphospho-N-acetylmuramoyl-L-alanyl-D-glutamyl-meso-2,6-diaminopimeloyl-D-alanyl-D-alanine + UMP  (cytosol)
   Genes: ECP03052606_RS00380

27. UDP-N-acetylglucosamine-N-acetylmuramyl-(pentapeptide)pyrophosphoryl-undecaprenol N-acetylglucosamine transferase, EC 2.4.1.227
   UDP-N-acetyl-alpha-D-glucosamine(2-) + Undecaprenyl-diphospho-N-acetylmuramoyl-L-alanyl-D-glutamyl-meso-2,6-diaminopimeloyl-D-alanyl-D-alanine → H+ + Undecaprenyl-diphospho-N-acetylmuramoyl-(N-acetylglucosamine)-L-ala-D-glu-meso-2,6-diaminopimeloyl-D-ala-D-ala + UDP  (cytosol)
   Genes: ECP03052606_RS00395

28. glutamine synthetase (uaagmda), EC 6.3.1.2
   ATP + Ammonium + Undecaprenyl-diphospho-N-acetylmuramoyl-(N-acetylglucosamine)-L-ala-D-glu-meso-2,6-diaminopimeloyl-D-ala-D-ala → ADP + H+ + phosphate + Undecaprenyl-diphospho-N-acetylmuramoyl-(N-acetylglucosamine)-L-alanyl-D-glutaminyl-meso-2,6-diaminopimeloyl-D-alanyl-D-alanine  (cytosol)
   Genes: ECP03052606_RS20690

29. Peptidoglycan subunit synthesis
   Peptidoglycan polymer (n-1 subunits) + H+ + Undecaprenyl-diphospho-N-acetylmuramoyl-(N-acetylglucosamine)-L-ala-D-glu-meso-2,6-diaminopimeloyl-D-ala-D-ala → Peptidoglycan polymer (n subunits) + CO2 + Undecaprenyl diphosphate  (cytosol)
   Genes: ECP03052606_RS18095 or ECP03052606_RS00695

30. undecaprenyl-diphosphatase, EC 3.6.1.27
   H2O + Undecaprenyl diphosphate → H+ + phosphate + Undecaprenyl phosphate  (cytosol)
   Genes: ECP03052606_RS16400

31. UDP-N-acetylglucosamine:undecaprenylphosphate N-acetylglucosamine -1-phosphate transferase, EC 2.7.8.33
   UDP-N-acetyl-alpha-D-glucosamine(2-) + Undecaprenyl phosphate → UMP + Undecaprenyl diphospho N-acetyl-glucosamine  (cytosol)
   Genes: ECP03052606_RS20270

32. phospho-N-acetylmuramoyl-pentapeptide-transferase (gamma-glutamate), EC 2.7.8.13
   UDP-N-acetylmuramoyl-L-alanyl-gamma-D-glutamyl-L-lysyl-D-alanyl-D-alanine + Undecaprenyl phosphate → Undecaprenyl-diphospho-N-acetylmuramoyl-L-alanyl-gamma-D-glutamyl-L-lysyl-D-alanyl-D-alanine + UMP  (cytosol)
   Genes: ECP03052606_RS00380

33. UDP-N-acetylglucosamine-N-acetylmuramyl-(pentapeptide)pyrophosphoryl-undecaprenol N-acetylglucosamine transferase, EC 2.4.1.227
   Undecaprenyl-diphospho-N-acetylmuramoyl-L-alanyl-gamma-D-glutamyl-L-lysyl-D-alanyl-D-alanine + UDP-N-acetyl-alpha-D-glucosamine(2-) → H+ + Undecaprenyl-diphospho-N-acetylmuramoyl-(N-acetylglucosamine)-L-alanyl-gamma-D-glutamyl-L-lysyl-D-alanyl-D-alanine + UDP  (cytosol)
   Genes: ECP03052606_RS00395

34. glutamine synthetase (uaaGgla), EC 6.3.1.2
   ATP + Ammonium + Undecaprenyl-diphospho-N-acetylmuramoyl-(N-acetylglucosamine)-L-alanyl-gamma-D-glutamyl-L-lysyl-D-alanyl-D-alanine → ADP + H+ + phosphate + Undecaprenyl-diphospho-N-acetylmuramoyl-(N-acetylglucosamine)-L-alanyl-D-isoglutaminyl-L-lysyl-D-alanyl-D-alanine  (cytosol)
   Genes: ECP03052606_RS20690

35. Undecaprenyl diphosphate synthase, EC 2.5.1.31
   Farnesyl diphosphate + 8 Isopentenyl diphosphate → 8 Diphosphate + Undecaprenyl diphosphate  (cytosol)
   Genes: ECP03052606_RS00815

36. URFGTT, EC 2.1.1.-
   2-Octaprenyl-6-methoxy-1,4-benzoquinone + S-Adenosyl-L-methionine → 2-Octaprenyl-3-methyl-6-methoxy-1,4-benzoquinone + S-Adenosyl-L-homocysteine + H+  (cytosol)
   Genes: 1116080.3.4023_13.peg

Subsystem: Cell wall biosynthesis